One subsystem of KBase model GCF_000972865.1, a genome-scale metabolic model of Pseudoxanthomonas suwonensis: 56 reactions and 11 genes.
The model file names no subsystems; reactions are grouped by the subsystem or pathway that their identifiers have in BiGG, VMH, KEGG or MetaCyc, so a group may be only a fragment of its pathway.

reaction | equation | compartment | EC | gene rule | PMID
diacylglycerol kinase (n-C14:1) | ATP + 1,2-Diacyl-sn-glycerol ditetradec-7-enoyl <-> ADP + 1,2-ditetradec-7-enoyl-sn-glycerol 3-phosphate | cytosol | 2.7.1.107 | WQ53_RS04385 | -
CDP-diacylglycerol synthetase (n-C14:1) | CTP + 1,2-ditetradec-7-enoyl-sn-glycerol 3-phosphate <-> PPi + H+ + CDP-1,2-ditetradec-7-enoylglycerol | cytosol | 2.7.7.41 | WQ53_RS12680 | -
Phosphatidylglycerol synthase (n-C14:1) | Glycerol-3-phosphate + CDP-1,2-ditetradec-7-enoylglycerol <-> CMP + Phosphatidylglycerophosphate ditetradec-7-enoyl | cytosol | 2.7.8.5 | WQ53_RS00670 | -
Phosphatidylserine syntase (n-C14:1) | L-Serine + CDP-1,2-ditetradec-7-enoylglycerol -> CMP + 2 H+ + phosphatidylserine ditetradec-7-enoyl | cytosol | 2.7.8.8 | WQ53_RS01100 and WQ53_RS11225 | -
Phosphatidylserine decarboxylase (n-C14:1) | 2 H+ + phosphatidylserine ditetradec-7-enoyl <-> CO2 + phosphatidylethanolamine ditetradec-7-enoyl | cytosol | 4.1.1.65 | WQ53_RS01745 | -
Glycerophosphodiester phosphodiesterase (Glycerophosphoglycerol) | H2O + Glycerophosphoglycerol -> H+ + Glycerol-3-phosphate + Glycerol | cytosol | 3.1.4.46 | WQ53_RS12820 | -
sn-Glycerol-3-phosphate:NADP+ 2-oxidoreductase | NADP + Glycerol-3-phosphate <-> NADPH + H+ + Glycerone-phosphate | cytosol | 1.1.1.94 | WQ53_RS07310 | -
sn-Glycerol-3-phosphate:NAD+ 2-oxidoreductase | NAD + Glycerol-3-phosphate <-> NADH + H+ + Glycerone-phosphate | cytosol | 1.1.1.8, 1.1.1.94 | WQ53_RS07310 | -
glycerol-3-phosphate acyltransferase (C18:0) | H+ + Glycerol-3-phosphate + Octadecanoyl-ACP -> ACP + 1-octadecanoyl-sn-glycerol 3-phosphate | cytosol | 2.3.1.15 | WQ53_RS08835 | -
1-octadecanoyl-sn-glycerol 3-phosphate O-acyltransferase (n-C18:0) | 2 H+ + Octadecanoyl-ACP + 1-octadecanoyl-sn-glycerol 3-phosphate -> ACP + 1,2-dioctadecanoyl-sn-glycerol 3-phosphate | cytosol | 2.3.1.51 | WQ53_RS07425 | -
CDP-diacylglycerol synthetase (n-C18:0) | CTP + 1,2-dioctadecanoyl-sn-glycerol 3-phosphate <-> PPi + H+ + CDP-1,2-dioctadecanoylglycerol | cytosol | 2.7.7.41 | WQ53_RS12680 | -
Phosphatidylserine syntase (n-C18:0) | L-Serine + CDP-1,2-dioctadecanoylglycerol -> CMP + 2 H+ + phosphatidylserine dioctadecanoyl | cytosol | 2.7.8.8 | WQ53_RS01100 and WQ53_RS11225 | -
Phosphatidylserine decarboxylase (n-C18:0) | 2 H+ + phosphatidylserine dioctadecanoyl <-> CO2 + phosphatidylethanolamine dioctadecanoyl | cytosol | 4.1.1.65 | WQ53_RS01745 | -
Phosphatidylglycerol synthase (n-C18:0) | Glycerol-3-phosphate + CDP-1,2-dioctadecanoylglycerol <-> CMP + Phosphatidylglycerophosphate dioctadecanoyl | cytosol | 2.7.8.5 | WQ53_RS00670 | -
phosphatidylglycerol phosphate phosphatase (n-C18:0) | H2O + Phosphatidylglycerophosphate dioctadecanoyl -> Phosphate + H+ + Phosphatidylglycerol dioctadecanoyl | cytosol | 3.1.3.27 | - | -
diacylglycerol kinase (n-C18:0) | ATP + 1,2-Diacyl-sn-glycerol dioctadecanoyl <-> ADP + 1,2-dioctadecanoyl-sn-glycerol 3-phosphate | cytosol | 2.7.1.107 | WQ53_RS04385 | -
Phosphatidylglycerol synthase (n-C16:0) | Glycerol-3-phosphate + CDP-1,2-dihexadecanoylglycerol <-> CMP + Phosphatidylglycerophosphate dihexadecanoyl | cytosol | 2.7.8.5 | WQ53_RS00670 | -
Phosphatidylglycerol synthase (n-C18:1) | Glycerol-3-phosphate + CDP-1,2-dioctadec-11-enoylglycerol <-> CMP + Phosphatidylglycerophosphate dioctadec-11-enoyl | cytosol | 2.7.8.5 | WQ53_RS00670 | -
glycerol-3-phosphate acyltransferase (C12:0) | Glycerol-3-phosphate + Dodecanoyl-ACP -> ACP + 1-dodecanoyl-sn-glycerol 3-phosphate | cytosol | 2.3.1.15 | WQ53_RS08835 | -
1-tetradecanoyl-sn-glycerol 3-phosphate O-acyltransferase (n-C12:0) | H+ + Dodecanoyl-ACP + 1-dodecanoyl-sn-glycerol 3-phosphate -> ACP + 1,2-didodecanoyl-sn-glycerol 3-phosphate | cytosol | 2.3.1.51 | WQ53_RS07425 | -
CDP-diacylglycerol synthetase (n-C12:0) | CTP + 1,2-didodecanoyl-sn-glycerol 3-phosphate <-> PPi + H+ + CDP-1,2-didodecanoylglycerol | cytosol | 2.7.7.41 | WQ53_RS12680 | -
Phosphatidylserine syntase (n-C12:0) | L-Serine + CDP-1,2-didodecanoylglycerol -> CMP + 2 H+ + phosphatidylserine didodecanoyl | cytosol | 2.7.8.8 | WQ53_RS01100 and WQ53_RS11225 | -
Phosphatidylserine decarboxylase (n-C12:0) | 2 H+ + phosphatidylserine didodecanoyl <-> CO2 + phosphatidylethanolamine didodecanoyl | cytosol | 4.1.1.65 | WQ53_RS01745 | -
Phosphatidylglycerol synthase (n-C12:0) | Glycerol-3-phosphate + CDP-1,2-didodecanoylglycerol <-> CMP + Phosphatidylglycerophosphate didodecanoyl | cytosol | 2.7.8.5 | WQ53_RS00670 | -
diacylglycerol kinase (n-C12:0) | ATP + 1,2-Diacyl-sn-glycerol didodecanoyl <-> ADP + 1,2-didodecanoyl-sn-glycerol 3-phosphate | cytosol | 2.7.1.107 | WQ53_RS04385 | -
glycerol-3-phosphate acyltransferase (C14:0) | Glycerol-3-phosphate + Myristoyl-ACP -> ACP + 1-tetradecanoyl-sn-glycerol 3-phosphate | cytosol | 2.3.1.15 | WQ53_RS08835 | -
1-tetradecanoyl-sn-glycerol 3-phosphate O-acyltransferase (n-C14:0) | H+ + Myristoyl-ACP + 1-tetradecanoyl-sn-glycerol 3-phosphate -> ACP + 1,2-ditetradecanoyl-sn-glycerol 3-phosphate | cytosol | 2.3.1.51 | WQ53_RS07425 | -
CDP-diacylglycerol synthetase (n-C14:0) | CTP + 1,2-ditetradecanoyl-sn-glycerol 3-phosphate <-> PPi + H+ + CDP-1,2-ditetradecanoylglycerol | cytosol | 2.7.7.41 | WQ53_RS12680 | -
Phosphatidylserine syntase (n-C14:0) | L-Serine + CDP-1,2-ditetradecanoylglycerol -> CMP + 2 H+ + phosphatidylserine ditetradecanoyl | cytosol | 2.7.8.8 | WQ53_RS01100 and WQ53_RS11225 | -
Phosphatidylserine decarboxylase (n-C14:0) | 2 H+ + phosphatidylserine ditetradecanoyl <-> CO2 + phosphatidylethanolamine ditetradecanoyl | cytosol | 4.1.1.65 | WQ53_RS01745 | -
Phosphatidylglycerol synthase (n-C14:0) | Glycerol-3-phosphate + CDP-1,2-ditetradecanoylglycerol <-> CMP + Phosphatidylglycerophosphate ditetradecanoyl | cytosol | 2.7.8.5 | WQ53_RS00670 | -
diacylglycerol kinase (n-C14:0) | ATP + 1,2-Diacyl-sn-glycerol ditetradecanoyl <-> ADP + 1,2-ditetradecanoyl-sn-glycerol 3-phosphate | cytosol | 2.7.1.107 | WQ53_RS04385 | -
glycerol-3-phosphate acyltransferase (C18:1) | 2 H+ + Glycerol-3-phosphate + Octadecenoyl-ACP -> ACP + 1-octadec-11-enoyl-sn-glycerol 3-phosphate | cytosol | 2.3.1.15 | WQ53_RS08835 | -
1-octadec-7-enoyl-sn-glycerol 3-phosphate O-acyltransferase (n-C18:1) | H+ + Octadecenoyl-ACP + 1-octadec-11-enoyl-sn-glycerol 3-phosphate -> ACP + 1,2-dioctadec-11-enoyl-sn-glycerol 3-phosphate | cytosol | 2.3.1.51 | WQ53_RS07425 | -
diacylglycerol kinase (n-C18:1) | ATP + 1,2-Diacyl-sn-glycerol dioctadec-11-enoyl <-> ADP + 1,2-dioctadec-11-enoyl-sn-glycerol 3-phosphate | cytosol | 2.7.1.107 | WQ53_RS04385 | -
CDP-diacylglycerol synthetase (n-C18:1) | CTP + 1,2-dioctadec-11-enoyl-sn-glycerol 3-phosphate <-> PPi + H+ + CDP-1,2-dioctadec-11-enoylglycerol | cytosol | 2.7.7.41 | WQ53_RS12680 | -
Phosphatidylserine syntase (n-C18:1) | L-Serine + CDP-1,2-dioctadec-11-enoylglycerol -> CMP + 2 H+ + phosphatidylserine dioctadec-11-enoyl | cytosol | 2.7.8.8 | WQ53_RS01100 and WQ53_RS11225 | -
Phosphatidylserine decarboxylase (n-C18:1) | 2 H+ + phosphatidylserine dioctadec-11-enoyl <-> CO2 + phosphatidylethanolamine dioctadec-11-enoyl | cytosol | 4.1.1.65 | WQ53_RS01745 | -
CTP:sn-glycerol-3-phosphate cytidylyltransferase | CTP + Glycerol-3-phosphate <-> PPi + CDPglycerol | cytosol | 2.7.7.39 | WQ53_RS08525 | -
glycerol-3-phosphate acyltransferase (C14:1) | 2 H+ + Glycerol-3-phosphate + Tetradecenoyl-ACP -> ACP + 1-tetradec-7-enoyl-sn-glycerol 3-phosphate | cytosol | 2.3.1.15 | WQ53_RS08835 | -
1-tetradec-7-enoyl-sn-glycerol 3-phosphate O-acyltransferase (n-C14:1) | H+ + Tetradecenoyl-ACP + 1-tetradec-7-enoyl-sn-glycerol 3-phosphate -> ACP + 1,2-ditetradec-7-enoyl-sn-glycerol 3-phosphate | cytosol | 2.3.1.51 | WQ53_RS07425 | -
glycerol-3-phosphate acyltransferase (C16:1) | 2 H+ + Glycerol-3-phosphate + Hexadecenoyl-ACP -> ACP + 1-hexadec-9-enoyl-sn-glycerol 3-phosphate | cytosol | 2.3.1.15 | WQ53_RS08835 | -
1-hexadec-7-enoyl-sn-glycerol 3-phosphate O-acyltransferase (n-C16:1) | H+ + Hexadecenoyl-ACP + 1-hexadec-9-enoyl-sn-glycerol 3-phosphate -> ACP + 1,2-dihexadec-9-enoyl-sn-glycerol 3-phosphate | cytosol | 2.3.1.51 | WQ53_RS07425 | -
CDP-diacylglycerol synthetase (n-C16:1) | CTP + 1,2-dihexadec-9-enoyl-sn-glycerol 3-phosphate <-> PPi + H+ + CDP-1,2-dihexadec-9-enoylglycerol | cytosol | 2.7.7.41 | WQ53_RS12680 | -
Phosphatidylserine syntase (n-C16:1) | L-Serine + CDP-1,2-dihexadec-9-enoylglycerol -> CMP + 2 H+ + phosphatidylserine dihexadec-9-enoyl | cytosol | 2.7.8.8 | WQ53_RS01100 and WQ53_RS11225 | -
Phosphatidylserine decarboxylase (n-C16:1) | 2 H+ + phosphatidylserine dihexadec-9-enoyl <-> CO2 + phosphatidylethanolamine dihexadec-9enoyl | cytosol | 4.1.1.65 | WQ53_RS01745 | -
Phosphatidylglycerol synthase (n-C16:1) | Glycerol-3-phosphate + CDP-1,2-dihexadec-9-enoylglycerol <-> CMP + Phosphatidylglycerophosphate dihexadec-9-enoyl | cytosol | 2.7.8.5 | WQ53_RS00670 | -
diacylglycerol kinase (n-C16:1) | ATP + 1,2-Diacyl-sn-glycerol dihexadec-9-enoyl <-> ADP + 1,2-dihexadec-9-enoyl-sn-glycerol 3-phosphate | cytosol | 2.7.1.107 | WQ53_RS04385 | -
glycerol-3-phosphate acyltransferase (C16:0) | 2 H+ + Glycerol-3-phosphate + Palmitoyl-ACP -> ACP + 1-hexadecanoyl-sn-glycerol 3-phosphate | cytosol | 2.3.1.15 | WQ53_RS08835 | -
1-hexadecanoyl-sn-glycerol 3-phosphate O-acyltransferase (n-C16:0) | H+ + Palmitoyl-ACP + 1-hexadecanoyl-sn-glycerol 3-phosphate -> ACP + 1,2-dihexadecanoyl-sn-glycerol 3-phosphate | cytosol | 2.3.1.51 | WQ53_RS07425 | -
diacylglycerol kinase (n-C16:0) | ATP + 1,2-Diacyl-sn-glycerol dihexadecanoyl <-> ADP + 1,2-dihexadecanoyl-sn-glycerol 3-phosphate | cytosol | 2.7.1.107 | WQ53_RS04385 | -
CDP-diacylglycerol synthetase (n-C16:0) | CTP + 1,2-dihexadecanoyl-sn-glycerol 3-phosphate <-> PPi + H+ + CDP-1,2-dihexadecanoylglycerol | cytosol | 2.7.7.41 | WQ53_RS12680 | -
Phosphatidylserine syntase (n-C16:0) | L-Serine + CDP-1,2-dihexadecanoylglycerol -> CMP + 2 H+ + phosphatidylserine dihexadecanoyl | cytosol | 2.7.8.8 | WQ53_RS01100 and WQ53_RS11225 | -
Phosphatidylserine decarboxylase (n-C16:0) | 2 H+ + phosphatidylserine dihexadecanoyl <-> CO2 + phosphatidylethanolamine dihexadecanoyl | cytosol | 4.1.1.65 | WQ53_RS01745 | -
sn-Glycero-3-phosphocholine glycerophosphohydrolase | H2O + Glycerophosphocholine -> H+ + Glycerol-3-phosphate + Choline | cytosol | 3.1.4.2, 3.1.4.46 | WQ53_RS12820 | -
sn-Glycero-3-phosphoethanolamine glycerophosphohydrolase | H2O + Glycerophosphoethanolamine -> H+ + Glycerol-3-phosphate + Aminoethanol | cytosol | 3.1.4.2, 3.1.4.46 | WQ53_RS12820 | -

Genes: WQ53_RS07425, WQ53_RS04385, WQ53_RS12680, WQ53_RS01100, WQ53_RS11225, WQ53_RS12820, WQ53_RS01745, WQ53_RS07310, WQ53_RS08835, WQ53_RS00670, WQ53_RS08525

Subsystem: Glycerophospholipid metabolism